# Thiamine metabolism - Arthrobacter sp. YN
KEGG pathway arn00730
Organism: Arthrobacter sp. YN (Prokaryotes > Bacteria > Actinomycetota > Arthrobacter)
Genes are placed on KEGG's reference pathway by orthology. The organism may not use every step.
Only part of this genome's gene assignments is listed here.
Class: Metabolism > Metabolism of cofactors and vitamins

Thiamine biosynthesis, prokaryotes, AIR (+ DXP/glycine) => TMP/TPP (module M00895, partly present):
Step 1: Sulfur-carrier protein => Adenylyl-[sulfur-carrier protein]. Reaction R07459.
Step 2: Adenylyl-[sulfur-carrier protein] => Thiocarboxy-[sulfur-carrier protein]. Reaction R07461.
Step 3: New starting compound: Glycine => Iminoglycine. Glycine + Oxygen <=> Iminoglycine + Hydrogen peroxide (R07463, EC 1.4.3.19). Catalysed by glycine oxidase: thiO (CGK93_15940).
Step 4: 1-Deoxy-D-xylulose 5-phosphate + Iminoglycine + Thiocarboxy-[sulfur-carrier protein] => 2-[(2R,5Z)-2-Carboxy-4-methylthiazol-5(2H)-ylidene]ethyl phosphate. 1-Deoxy-D-xylulose 5-phosphate + Iminoglycine + Thiocarboxy-[sulfur-carrier protein] <=> 2-[(2R,5Z)-2-Carboxy-4-methylthiazol-5(2H)-ylidene]ethyl phosphate + Sulfur-carrier protein + 2 H2O (R10247, EC 2.8.1.10). Catalysed by thiazole synthase: CGK93_15930.
Step 5: 2-[(2R,5Z)-2-Carboxy-4-methylthiazol-5(2H)-ylidene]ethyl phosphate => 2-(2-Carboxy-4-methylthiazol-5-yl)ethyl phosphate. Reaction R09977.
Step 6: New starting compound: Aminoimidazole ribotide => 4-Amino-2-methyl-5-(phosphooxymethyl)pyrimidine. Aminoimidazole ribotide + S-Adenosyl-L-methionine <=> 4-Amino-2-methyl-5-(phosphooxymethyl)pyrimidine + 5'-Deoxyadenosine + L-Methionine + Formate + CO (R03472, EC 4.1.99.17). Catalysed by phosphomethylpyrimidine synthase: CGK93_14425.
Step 7: 4-Amino-2-methyl-5-(phosphooxymethyl)pyrimidine => 4-Amino-5-hydroxymethyl-2-methylpyrimidine diphosphate. ATP + 4-Amino-2-methyl-5-(phosphooxymethyl)pyrimidine <=> ADP + 4-Amino-5-hydroxymethyl-2-methylpyrimidine diphosphate (R04509, EC 2.7.4.7). Catalysed by hydroxymethylpyrimidine/phosphomethylpyrimidine kinase: thiD (CGK93_13635).
Step 8: 4-Amino-5-hydroxymethyl-2-methylpyrimidine diphosphate + 2-(2-Carboxy-4-methylthiazol-5-yl)ethyl phosphate => Thiamin monophosphate. 4-Amino-5-hydroxymethyl-2-methylpyrimidine diphosphate + 2-(2-Carboxy-4-methylthiazol-5-yl)ethyl phosphate <=> Thiamin monophosphate + Diphosphate + CO2 (R10712, EC 2.5.1.3). Catalysed by thiamine-phosphate pyrophosphorylase: CGK93_15945.
Step 9: Thiamin monophosphate => Thiamin diphosphate. ATP + Thiamin monophosphate <=> ADP + Thiamin diphosphate (R00617, EC 2.7.4.16). Catalysed by thiamine-monophosphate kinase: thiL (CGK93_14540).

Thiamine salvage pathway, HMP/HET => TMP (module M00899, partly present):
Step 1: 5-(2-Hydroxyethyl)-4-methylthiazole => 4-Methyl-5-(2-phosphooxyethyl)thiazole. Reaction R04448.
Step 2: New starting compound: 4-Amino-5-hydroxymethyl-2-methylpyrimidine => 4-Amino-2-methyl-5-(phosphooxymethyl)pyrimidine. ATP + 4-Amino-5-hydroxymethyl-2-methylpyrimidine <=> ADP + 4-Amino-2-methyl-5-(phosphooxymethyl)pyrimidine (R03471, EC 2.7.1.49). Catalysed by hydroxymethylpyrimidine/phosphomethylpyrimidine kinase: thiD.
Step 3: 4-Amino-2-methyl-5-(phosphooxymethyl)pyrimidine => 4-Amino-5-hydroxymethyl-2-methylpyrimidine diphosphate. Reaction R04509 (thiD), as in step 7 of module M00895.
Step 4: 4-Amino-5-hydroxymethyl-2-methylpyrimidine diphosphate + 4-Methyl-5-(2-phosphooxyethyl)thiazole => Thiamin monophosphate. 4-Amino-5-hydroxymethyl-2-methylpyrimidine diphosphate + 4-Methyl-5-(2-phosphooxyethyl)thiazole <=> Diphosphate + Thiamin monophosphate (R03223, EC 2.5.1.3). Catalysed by thiamine-phosphate pyrophosphorylase: CGK93_15945.

Further reactions:
  Thiamin monophosphate => Thiamine. Thiamin monophosphate + H2O <=> Thiamine + Orthophosphate (R02135, EC 3.1.3.100). Catalysed by ribosome biogenesis GTPase / thiamine phosphate phosphatase: CGK93_15335, rsgA (CGK93_16215).
  Thiamin diphosphate => Thiamin monophosphate. Thiamin diphosphate + H2O <=> Thiamin monophosphate + Orthophosphate (R00615, EC 3.6.1.-). Catalysed by ribosome biogenesis GTPase / thiamine phosphate phosphatase: CGK93_15335, rsgA.
  Thiamin diphosphate => Thiamin triphosphate. Thiamin diphosphate + ADP <=> Thiamin triphosphate + AMP (R11319, EC 2.7.4.3). Catalysed by adenylate kinase: CGK93_16725, CGK93_19255.
  Thiamine => 4-Amino-5-hydroxymethyl-2-methylpyrimidine + 5-(2-Hydroxyethyl)-4-methylthiazole. Thiamine + H2O <=> 4-Amino-5-hydroxymethyl-2-methylpyrimidine + 5-(2-Hydroxyethyl)-4-methylthiazole + H+ (R02133, EC 3.5.99.2). Catalysed by thiaminase (transcriptional activator TenA): CGK93_02555.
  4-Amino-5-aminomethyl-2-methylpyrimidine => 4-Amino-5-hydroxymethyl-2-methylpyrimidine. 4-Amino-5-aminomethyl-2-methylpyrimidine + H2O <=> 4-Amino-5-hydroxymethyl-2-methylpyrimidine + Ammonia (R09993, EC 3.5.99.2). Catalysed by thiaminase (transcriptional activator TenA): CGK93_02555.
  [Enzyme]-cysteine + L-Cysteine => [Enzyme]-S-sulfanylcysteine. [Enzyme]-cysteine + L-Cysteine <=> [Enzyme]-S-sulfanylcysteine + L-Alanine (R07460, EC 2.8.1.7). Catalysed by cysteine desulfurase: CGK93_14800, CGK93_15685.
